One subsystem of AGORA2 Staphylococcus aureus M1407, a genome-scale metabolic model of Staphylococcus aureus M1407, version 2.01: 4 reactions and 3 genes.

1. Aminobutyraldehyde Dehydrogenase, EC 1.2.1.-, 1.2.1.19, 1.2.1.3
   4-Aminobutanal + H2O + NAD+ → 4-Aminobutanoate + 2 H+ + NADH  (cytosol)
   Genes: I895_RS04520 or I895_RS16895
   Rhea 19108; KEGG R02549; MetaNetX MNXR95191

2. 4-Aminobutyraldehyde:nad[c]+ oxidoreductase, EC 1.2.1.3
   4-Aminobutanal + H2O + NADP+ ⇌ 4-Aminobutanoate + 2 H+ + NADPH  (cytosol)
   Genes: I895_RS16895 or I895_RS04520
   MetaNetX MNXR14923

3. Aspartate 1-Decarboxylase, EC 4.1.1.11, 4.1.1.15
   L-aspartate + H+ → beta-alanine + CO2  (cytosol)
   Genes: 1303786.3.566.peg
   Rhea 19500; KEGG R00489; MetaNetX MNXR96077

4. Beta-Aminopropion Aldehyde:NAD+ Oxidoreductase
   beta-Aminopropion aldehyde + H2O + NAD+ → beta-alanine + 2 H+ + NADH  (cytosol)
   Genes: I895_RS04520 or I895_RS16895
   MetaNetX MNXR95891

Subsystem: Beta-alanine metabolism